# 2-Oxocarboxylic acid metabolism - Chitinophaga oryzae
KEGG pathway coy01210
Organism: Chitinophaga oryzae (Prokaryotes > Bacteria > Bacteroidota > Chitinophaga)
Genes are placed on KEGG's reference pathway by orthology. The organism may not use every step.
Class: Pathway map

Valine/isoleucine biosynthesis, pyruvate => valine / 2-oxobutanoate => isoleucine (module M00019, complete in this genome):
1. Pyruvate => (S)-2-Acetolactate. (S)-2-Acetolactate + CO2 <=> 2 Pyruvate (R00226, EC 2.2.1.6). Catalysed by acetolactate synthase I/II/III large subunit: HF329_14155, ilvB (HF329_19315); acetolactate synthase I/III small subunit: ilvN (HF329_19310).
2. (S)-2-Acetolactate <=> 3-Hydroxy-3-methyl-2-oxobutanoic acid (R05071, EC 1.1.1.86). Catalysed by ketol-acid reductoisomerase: ilvC (HF329_19305).
3. 3-Hydroxy-3-methyl-2-oxobutanoic acid => (R)-2,3-Dihydroxy-3-methylbutanoate. (R)-2,3-Dihydroxy-3-methylbutanoate + NADP+ <=> 3-Hydroxy-3-methyl-2-oxobutanoic acid + NADPH + H+ (R04440, EC 1.1.1.86). Catalysed by ketol-acid reductoisomerase: ilvC.
  Alternative to steps 2-3: (S)-2-Acetolactate => (R)-2,3-Dihydroxy-3-methylbutanoate. (R)-2,3-Dihydroxy-3-methylbutanoate + NADP+ <=> (S)-2-Acetolactate + NADPH + H+ (R04439, EC 1.1.1.86). Catalysed by ketol-acid reductoisomerase: ilvC.
4. (R)-2,3-Dihydroxy-3-methylbutanoate => 3-Methyl-2-oxobutanoic acid. (R)-2,3-Dihydroxy-3-methylbutanoate <=> 3-Methyl-2-oxobutanoic acid + H2O (R04441, EC 4.2.1.9). Catalysed by dihydroxy-acid dehydratase: ilvD (HF329_19320).
5. 3-Methyl-2-oxobutanoic acid <=> L-Valine. L-Valine + 2-Oxoglutarate <=> 3-Methyl-2-oxobutanoic acid + L-Glutamate (R01214, EC 2.6.1.42). Catalysed by branched-chain amino acid aminotransferase: HF329_19325, HF329_20945, HF329_29985.
6. New starting compound: 2-Oxobutanoate => (S)-2-Aceto-2-hydroxybutanoate. Pyruvate + 2-Oxobutanoate <=> (S)-2-Aceto-2-hydroxybutanoate + CO2 (R08648, EC 2.2.1.6). Catalysed by acetolactate synthase I/II/III large subunit: HF329_14155, ilvB; acetolactate synthase I/III small subunit: ilvN.
7. (S)-2-Aceto-2-hydroxybutanoate <=> (R)-3-Hydroxy-3-methyl-2-oxopentanoate (R05069, EC 1.1.1.86). Catalysed by ketol-acid reductoisomerase: ilvC.
8. (R)-3-Hydroxy-3-methyl-2-oxopentanoate => (R)-2,3-Dihydroxy-3-methylpentanoate. (R)-2,3-Dihydroxy-3-methylpentanoate + NADP+ <=> (R)-3-Hydroxy-3-methyl-2-oxopentanoate + NADPH + H+ (R05068, EC 1.1.1.86). Catalysed by ketol-acid reductoisomerase: ilvC.
9. (R)-2,3-Dihydroxy-3-methylpentanoate => (S)-3-Methyl-2-oxopentanoic acid. (R)-2,3-Dihydroxy-3-methylpentanoate <=> (S)-3-Methyl-2-oxopentanoic acid + H2O (R05070, EC 4.2.1.9). Catalysed by dihydroxy-acid dehydratase: ilvD.
10. (S)-3-Methyl-2-oxopentanoic acid <=> L-Isoleucine. L-Isoleucine + 2-Oxoglutarate <=> (S)-3-Methyl-2-oxopentanoic acid + L-Glutamate (R02199, EC 2.6.1.42). Catalysed by branched-chain amino acid aminotransferase: HF329_19325, HF329_20945, HF329_29985.

Citrate cycle, first carbon oxidation, oxaloacetate => 2-oxoglutarate (module M00010, complete in this genome):
1. Oxaloacetate + Acetyl-CoA => Citrate. Citrate + CoA <=> Acetyl-CoA + H2O + Oxaloacetate (R00351, EC 2.3.3.1). Catalysed by citrate synthase: HF329_30235.
2. Citrate => Isocitrate. Citrate <=> cis-Aconitate + H2O (R01325, EC 4.2.1.3). Catalysed by aconitate hydratase: acnA (HF329_18280), HF329_32275. Then: Isocitrate <=> cis-Aconitate + H2O (R01900, EC 4.2.1.3). Catalysed by aconitate hydratase: acnA, HF329_32275. Alternatively: Citrate <=> Isocitrate (R01324, EC 4.2.1.3). Catalysed by aconitate hydratase: acnA, HF329_32275.
3. Isocitrate => 2-Oxoglutarate. Isocitrate + NADP+ <=> Oxalosuccinate + NADPH + H+ (R01899, EC 1.1.1.42). Catalysed by isocitrate dehydrogenase: HF329_31425, icd (HF329_31430). Then: Oxalosuccinate <=> 2-Oxoglutarate + CO2 (R00268, EC 1.1.1.42). Catalysed by isocitrate dehydrogenase: HF329_31425, icd. Alternatively: Isocitrate + NADP+ <=> 2-Oxoglutarate + CO2 + NADPH + H+ (R00267, EC 1.1.1.42). Catalysed by isocitrate dehydrogenase: HF329_31425, icd.

Isoleucine biosynthesis, pyruvate => 2-oxobutanoate (module M00535, complete in this genome):
1. Pyruvate => (R)-2-Methylmalate. Acetyl-CoA + Pyruvate + H2O <=> (R)-2-Methylmalate + CoA (R07399, EC 2.3.3.21). Catalysed by (R)-citramalate synthase: HF329_14665.
2. (R)-2-Methylmalate => 2-Methylmaleate. (R)-2-Methylmalate <=> 2-Methylmaleate + H2O (R03896, EC 4.2.1.35). Catalysed by 3-isopropylmalate/(R)-2-methylmalate dehydratase large subunit: leuC (HF329_14655), leuC (HF329_32095); 3-isopropylmalate/(R)-2-methylmalate dehydratase small subunit: leuD (HF329_14660), leuD (HF329_32105).
3. 2-Methylmaleate => D-erythro-3-Methylmalate. 2-Methylmaleate + H2O <=> D-erythro-3-Methylmalate (R03898, EC 4.2.1.35). Catalysed by 3-isopropylmalate/(R)-2-methylmalate dehydratase large subunit: leuC; 3-isopropylmalate/(R)-2-methylmalate dehydratase small subunit: leuD.
4. D-erythro-3-Methylmalate => 2-Oxobutanoate. 2-Oxobutanoate + CO2 + NADH + H+ <=> D-erythro-3-Methylmalate + NAD+ (R00994, EC 1.1.1.85). Catalysed by 3-isopropylmalate dehydrogenase: leuB (HF329_14670), leuB (HF329_32110).

Leucine biosynthesis, 2-oxoisovalerate => 2-oxoisocaproate (module M00432, complete in this genome):
1. 3-Methyl-2-oxobutanoic acid + Acetyl-CoA => alpha-Isopropylmalate. alpha-Isopropylmalate + CoA <=> Acetyl-CoA + 3-Methyl-2-oxobutanoic acid + H2O (R01213, EC 2.3.3.13). Catalysed by 2-isopropylmalate synthase: HF329_32115.
2. alpha-Isopropylmalate => (2R,3S)-3-Isopropylmalate. alpha-Isopropylmalate <=> 2-Isopropylmaleate + H2O (R03968, EC 4.2.1.33). Catalysed by 3-isopropylmalate/(R)-2-methylmalate dehydratase large subunit: leuC; 3-isopropylmalate/(R)-2-methylmalate dehydratase small subunit: leuD. Then: (2R,3S)-3-Isopropylmalate <=> 2-Isopropylmaleate + H2O (R04001, EC 4.2.1.33). Catalysed by 3-isopropylmalate/(R)-2-methylmalate dehydratase large subunit: leuC; 3-isopropylmalate/(R)-2-methylmalate dehydratase small subunit: leuD.
3. (2R,3S)-3-Isopropylmalate => 4-Methyl-2-oxopentanoate. (2R,3S)-3-Isopropylmalate + NAD+ <=> (2S)-2-Isopropyl-3-oxosuccinate + NADH + H+ (R04426, EC 1.1.1.85). Catalysed by 3-isopropylmalate dehydrogenase: leuB. Then: 4-Methyl-2-oxopentanoate + CO2 <=> (2S)-2-Isopropyl-3-oxosuccinate (R01652). Non-enzymatic.

Ornithine biosynthesis, glutamate => ornithine (module M00028, partly present):
1. L-Glutamate => N-Acetyl-L-glutamate. Reaction R00259. No gene is listed for this step.
2. N-Acetyl-L-glutamate => N-Acetyl-L-glutamate 5-phosphate. ATP + N-Acetyl-L-glutamate <=> ADP + N-Acetyl-L-glutamate 5-phosphate (R02649, EC 2.7.2.8). Catalysed by acetylglutamate kinase: argB (HF329_31705).
3. N-Acetyl-L-glutamate 5-phosphate => N-Acetyl-L-glutamate 5-semialdehyde. N-Acetyl-L-glutamate 5-semialdehyde + Orthophosphate + NADP+ <=> N-Acetyl-L-glutamate 5-phosphate + NADPH + H+ (R03443, EC 1.2.1.38). Catalysed by N-acetyl-gamma-glutamyl-phosphate reductase: HF329_31690.
4. N-Acetyl-L-glutamate 5-semialdehyde => N-Acetylornithine. N-Acetylornithine + 2-Oxoglutarate <=> N-Acetyl-L-glutamate 5-semialdehyde + L-Glutamate (R02283, EC 2.6.1.11). Catalysed by acetylornithine/N-succinyldiaminopimelate aminotransferase: HF329_31695.
5. N-Acetylornithine => L-Ornithine. N-Acetylornithine + H2O <=> Acetate + L-Ornithine (R00669, EC 3.5.1.16). Catalysed by acetylornithine deacetylase: HF329_31710.

Further reactions:
  L-Aspartate => 4-Phospho-L-aspartate. ATP + L-Aspartate <=> ADP + 4-Phospho-L-aspartate (R00480, EC 2.7.2.4). Catalysed by aspartate kinase: HF329_02660, HF329_20410.
  4-Phospho-L-aspartate => L-Aspartate 4-semialdehyde. L-Aspartate 4-semialdehyde + Orthophosphate + NADP+ <=> 4-Phospho-L-aspartate + NADPH + H+ (R02291, EC 1.2.1.11). Catalysed by aspartate-semialdehyde dehydrogenase: HF329_26440.
  Links 2-Oxoglutarate + L-Phenylalanine and L-Glutamate + Phenylpyruvate. L-Phenylalanine + 2-Oxoglutarate <=> Phenylpyruvate + L-Glutamate (R00694, EC 2.6.1.1). Catalysed by aspartate aminotransferase: HF329_16245, HF329_20730, HF329_26005.
  Links 2-Oxoglutarate + L-Tyrosine and L-Glutamate + 3-(4-Hydroxyphenyl)pyruvate. L-Tyrosine + 2-Oxoglutarate <=> 3-(4-Hydroxyphenyl)pyruvate + L-Glutamate (R00734, EC 2.6.1.1). Catalysed by aspartate aminotransferase: HF329_16245, HF329_20730, HF329_26005.
  2-Oxoglutarate => Succinyl-CoA. 2 Reduced ferredoxin + Succinyl-CoA + CO2 + 2 H+ <=> 2 Oxidized ferredoxin + 2-Oxoglutarate + CoA (R01197, EC 1.2.7.11, 1.2.7.3). Catalysed by 2-oxoglutarate/2-oxoacid ferredoxin oxidoreductase subunit alpha: HF329_23105; 2-oxoglutarate/2-oxoacid ferredoxin oxidoreductase subunit beta: HF329_23890.
  2-Oxoglutarate => Succinyl-CoA. 2-Oxoglutarate + CoA + NAD+ <=> Succinyl-CoA + CO2 + NADH + H+ (R08549, EC 1.2.1.105). Catalysed by 2-oxoglutarate dehydrogenase E1 component: HF329_30530; dihydrolipoyl dehydrogenase: lpdA (HF329_10515), lpdA (HF329_16300); 2-oxoglutarate dehydrogenase E2 component (dihydrolipoamide succinyltransferase): odhB (HF329_30535), HF329_33485.
  2-Oxoadipate => Glutaryl-CoA. 2-Oxoadipate + CoA + NAD+ <=> Glutaryl-CoA + CO2 + NADH + H+ (R01933, EC 1.2.1.-). Catalysed by dihydrolipoyl dehydrogenase: lpdA; 2-oxoglutarate dehydrogenase E2 component (dihydrolipoamide succinyltransferase): odhB, HF329_33485.
  Pyruvate => Acetyl-CoA. Pyruvate + CoA + NAD+ <=> Acetyl-CoA + CO2 + NADH + H+ (R00209, EC 1.2.1.104). Catalysed by pyruvate dehydrogenase E1 component subunit alpha: pdhA (HF329_08060); pyruvate dehydrogenase E1 component subunit beta: HF329_32660; dihydrolipoyl dehydrogenase: lpdA; pyruvate dehydrogenase E2 component (dihydrolipoyllysine-residue acetyltransferase): HF329_29485.
  Pyruvate => Acetyl-CoA. 2 Reduced ferredoxin + Acetyl-CoA + CO2 + 2 H+ <=> 2 Oxidized ferredoxin + Pyruvate + CoA (R01196, EC 1.2.7.11). Catalysed by 2-oxoglutarate/2-oxoacid ferredoxin oxidoreductase subunit alpha: HF329_23105; 2-oxoglutarate/2-oxoacid ferredoxin oxidoreductase subunit beta: HF329_23890.
  3-Methyl-2-oxobutanoic acid => 2-Methylpropanoyl-CoA. 3-Methyl-2-oxobutanoic acid + CoA + NAD+ <=> 2-Methylpropanoyl-CoA + CO2 + NADH + H+ (R01210, EC 1.2.1.25). Catalysed by dihydrolipoyl dehydrogenase: lpdA; 2-oxoisovalerate dehydrogenase E1 component: HF329_21435, HF329_25035.
  2-Oxobutanoate <=> (S)-2-Aminobutanoate. (S)-2-Aminobutanoate + 2-Oxoglutarate <=> 2-Oxobutanoate + L-Glutamate (R10991, EC 2.6.1.42). Catalysed by branched-chain amino acid aminotransferase: HF329_19325, HF329_20945, HF329_29985.
  (S)-3-Methyl-2-oxopentanoic acid => (S)-2-Methylbutanoyl-CoA. (S)-3-Methyl-2-oxopentanoic acid + CoA + NAD+ <=> (S)-2-Methylbutanoyl-CoA + CO2 + NADH + H+ (R03171, EC 1.2.1.25). Catalysed by dihydrolipoyl dehydrogenase: lpdA; 2-oxoisovalerate dehydrogenase E1 component: HF329_21435, HF329_25035.
  Oxaloacetate <=> L-Aspartate. L-Aspartate + 2-Oxoglutarate <=> Oxaloacetate + L-Glutamate (R00355, EC 2.6.1.1). Catalysed by aspartate aminotransferase: HF329_16245, HF329_20730, HF329_26005.
  alpha-Isopropylmalate => (2R,3S)-3-Isopropylmalate. (2R,3S)-3-Isopropylmalate <=> alpha-Isopropylmalate (R10170, EC 4.2.1.33). Catalysed by 3-isopropylmalate/(R)-2-methylmalate dehydratase large subunit: leuC; 3-isopropylmalate/(R)-2-methylmalate dehydratase small subunit: leuD.
  (2R,3S)-3-Isopropylmalate => 4-Methyl-2-oxopentanoate. (2R,3S)-3-Isopropylmalate + NAD+ <=> 4-Methyl-2-oxopentanoate + CO2 + NADH + H+ (R10052, EC 1.1.1.85). Catalysed by 3-isopropylmalate dehydrogenase: leuB.
  4-Methyl-2-oxopentanoate <=> L-Leucine. L-Leucine + 2-Oxoglutarate <=> 4-Methyl-2-oxopentanoate + L-Glutamate (R01090, EC 2.6.1.42). Catalysed by branched-chain amino acid aminotransferase: HF329_19325, HF329_20945, HF329_29985.
  4-Methyl-2-oxopentanoate => 3-Methylbutanoyl-CoA. 4-Methyl-2-oxopentanoate + CoA + NAD+ <=> 3-Methylbutanoyl-CoA + CO2 + NADH + H+ (R01651, EC 1.2.1.25). Catalysed by dihydrolipoyl dehydrogenase: lpdA; 2-oxoisovalerate dehydrogenase E1 component: HF329_21435, HF329_25035.
  2-(2'-Methylthio)ethylmalic acid <=> 3-(2'-Methylthio)ethylmalic acid (R08620, EC 4.2.1.170). Catalysed by 3-isopropylmalate/(R)-2-methylmalate dehydratase large subunit: leuC.
  Links 2-Oxo-5-methylthiopentanoic acid and Homomethionine. 2-Oxo-5-methylthiopentanoic acid + L-Amino acid <=> Homomethionine + 2-Oxo acid (R08622, EC 2.6.1.-). Catalysed by branched-chain amino acid aminotransferase: HF329_19325, HF329_20945, HF329_29985.
  2-(3'-Methylthio)propylmalic acid <=> 3-(3'-Methylthio)propylmalic acid (R08624, EC 4.2.1.170). Catalysed by 3-isopropylmalate/(R)-2-methylmalate dehydratase large subunit: leuC.
  Links 2-Oxo-6-methylthiohexanoic acid and Dihomomethionine. 2-Oxo-6-methylthiohexanoic acid + L-Amino acid <=> Dihomomethionine + 2-Oxo acid (R08626, EC 2.6.1.-). Catalysed by branched-chain amino acid aminotransferase: HF329_19325, HF329_20945, HF329_29985.
  2-(4'-Methylthio)butylmalic acid <=> 3-(4'-Methylthio)butylmalic acid (R08628, EC 4.2.1.170). Catalysed by 3-isopropylmalate/(R)-2-methylmalate dehydratase large subunit: leuC.
  2-(5'-Methylthio)pentylmalic acid <=> 3-(5'-Methylthio)pentylmalic acid (R08634, EC 4.2.1.170). Catalysed by 3-isopropylmalate/(R)-2-methylmalate dehydratase large subunit: leuC.
  2-(6'-Methylthio)hexylmalic acid <=> 3-(6'-Methylthio)hexylmalic acid (R08641, EC 4.2.1.170). Catalysed by 3-isopropylmalate/(R)-2-methylmalate dehydratase large subunit: leuC.
  2-(7'-Methylthio)heptylmalic acid <=> 3-(7'-Methylthio)heptylmalic acid (R08645, EC 4.2.1.170). Catalysed by 3-isopropylmalate/(R)-2-methylmalate dehydratase large subunit: leuC.

Modules complete in this genome:
  Valine/isoleucine biosynthesis, pyruvate => valine / 2-oxobutanoate => isoleucine (M00019)
  Citrate cycle, first carbon oxidation, oxaloacetate => 2-oxoglutarate (M00010)
  Citrate cycle, second carbon oxidation, 2-oxoglutarate => oxaloacetate (M00011)
  Isoleucine biosynthesis, pyruvate => 2-oxobutanoate (M00535)
  Leucine biosynthesis, 2-oxoisovalerate => 2-oxoisocaproate (M00432)
  Pyruvate oxidation, pyruvate => acetyl-CoA (M00307)
